# Nucleotide excision repair - Streptococcus salivarius HSISS4
KEGG pathway ssah03420
Organism: Streptococcus salivarius HSISS4 (Prokaryotes > Bacteria > Bacilli > Streptococcus)
The steps and any description are KEGG's general ones. This genome's genes are matched to them by orthology.
Class: Genetic Information Processing > Replication and repair

Genes:
- trcF (HSISS4_00006): Transcription-repair coupling factor [K03723; EC 5.6.2.4]
- uvrA (HSISS4_01655): Excinuclease ABC subunit [K03701]
- uvrB (HSISS4_01402): Excinuclease ABC subunit [K03702]
- uvrC (HSISS4_01159): Excinuclease ABC subunit [K03703]
